Nitrogen cycle - Neisseria weaveri
KEGG pathway nwe01310
Organism: Neisseria weaveri (Prokaryotes > Bacteria > Betaproteobacteria > Neisseria)
Derived from the reference map by orthology, which does not show that the pathway is active here.
Class: Pathway map

Reactions
  Nitrite => Nitric oxide. Nitric oxide + H2O + Ferricytochrome c <=> Nitrite + Ferrocytochrome c + H+ (R00783, EC 1.7.2.1). Catalysed by nitrite reductase (NO-forming): aniA (SAMEA3174300_1210).
  Nitrite => Nitric oxide. Nitric oxide + H2O + Oxidized azurin <=> Nitrite + Reduced azurin + H+ (R00785, EC 1.7.2.1). Catalysed by nitrite reductase (NO-forming): aniA.
  Nitric oxide => Nitrous oxide. 2 Nitric oxide + 2 Ferrocytochrome c + 2 H+ <=> Nitrous oxide + 2 Ferricytochrome c + H2O (R00294, EC 1.7.2.5). Catalysed by nitric oxide reductase subunit B: nor (SAMEA3174300_1211).
